One subsystem of Bacillus_sp._bc15_proteins_newids (pranjan77/syncom_tests), a genome-scale metabolic model of Bacillus sp. bc15: 24 reactions and 16 genes.
The model file names no subsystems; reactions are grouped by the subsystem or pathway that their identifiers have in BiGG, VMH, KEGG or MetaCyc, so a group may be only a fragment of its pathway.

1. Adenosyl cobinamide kinase, EC 2.7.1.156
   Adenosyl cobinamide + ATP => Adenosyl cobinamide phosphate + ADP + H+  (cytosol)

2. S-adenosylmethione:2-demethylmenaquinone methyltransferase
   2-Demethylmenaquinone 8 + S-Adenosyl-L-methionine => S-Adenosyl-L-homocysteine + H+ + Menaquinone 8  (cytosol)
   Genes: Bacillus_sp__bc15_BUA87_RS01850

3. Biotin synthase (ala-L producing)
   L-Cysteine + Dethiobiotin <=> L-Alanine + Biotin + 2 H+  (cytosol)

4. Biotin synthase, EC 2.8.1.6
   Dethiobiotin + 2 Sulfur <=> Biotin + Hydrogen sulfide  (cytosol)
   Genes: Bacillus_sp__bc15_BUA87_RS15885

5. Dihydrofolate reductase, EC 1.5.1.3
   7,8-Dihydrofolate + H+ + Nicotinamide adenine dinucleotide phosphate - reduced <=> Nicotinamide adenine dinucleotide phosphate + 5,6,7,8-Tetrahydrofolate  (cytosol)
   Genes: Bacillus_sp__bc15_BUA87_RS02300 or Bacillus_sp__bc15_BUA87_RS19545 or Bacillus_sp__bc15_BUA87_RS23535

6. MNXR18583
   Reduced FMN + Nicotinamide adenine dinucleotide - reduced + O2 <=> H+ + Barbiturate + 5,6-Dimethylbenzimidazole + D-Erythrose 4-phosphate + H2O + Nicotinamide adenine dinucleotide  (cytosol)

7. R01195
   Reduced ferredoxin + H+ + Nicotinamide adenine dinucleotide phosphate => Oxidized ferredoxin + Nicotinamide adenine dinucleotide phosphate - reduced  (cytosol)

8. Glutamyl-tRNA reductase, EC 1.2.1.70
   L-Glutamyl-tRNA(Glu) + H+ + Nicotinamide adenine dinucleotide phosphate - reduced => L-Glutamate 1-semialdehyde + Nicotinamide adenine dinucleotide phosphate + TRNA (Glu)  (cytosol)
   Genes: Bacillus_sp__bc15_BUA87_RS18730

9. Glutamate-1-semialdehyde aminotransferase, EC 5.4.3.8
   L-Glutamate 1-semialdehyde <=> 5-Amino-4-oxopentanoate  (cytosol)
   Genes: Bacillus_sp__bc15_BUA87_RS18755 or Bacillus_sp__bc15_BUA87_RS27675

10. GSEALD
   L-Glutamate 1-semialdehyde + H2O + Nicotinamide adenine dinucleotide phosphate => L-Glutamate + 2 H+ + Nicotinamide adenine dinucleotide phosphate - reduced  (cytosol)

11. Pyridoxal 5-phosphate synthase, EC 4.3.3.6
   Glyceraldehyde 3-phosphate + L-Glutamine + D-Ribulose 5-phosphate <=> L-Glutamate + 3 H2O + H+ + Phosphate + Pyridoxal 5'-phosphate  (cytosol)

12. Glutathione oxidoreductase, EC 1.8.1.7
   Oxidized glutathione + H+ + Nicotinamide adenine dinucleotide phosphate - reduced <=> 2 Reduced glutathione + Nicotinamide adenine dinucleotide phosphate  (cytosol)

13. Isopentenyl-diphosphate D-isomerase, EC 5.3.3.2
   Isopentenyl diphosphate <=> Dimethylallyl diphosphate  (cytosol)
   Genes: Bacillus_sp__bc15_BUA87_RS10095

14. Dimethylallyltranstransferase, EC 2.5.1.1
   Dimethylallyl diphosphate + Isopentenyl diphosphate => Geranyl diphosphate + Diphosphate  (cytosol)
   Genes: Bacillus_sp__bc15_BUA87_RS16555

15. Geranyltranstransferase, EC 2.5.1.10
   Geranyl diphosphate + Isopentenyl diphosphate => Farnesyl diphosphate + Diphosphate  (cytosol)
   Genes: Bacillus_sp__bc15_BUA87_RS16555

16. NAD kinase, EC 2.7.1.23
   ATP + Nicotinamide adenine dinucleotide => ADP + H+ + Nicotinamide adenine dinucleotide phosphate  (cytosol)
   Genes: Bacillus_sp__bc15_BUA87_RS11475 or Bacillus_sp__bc15_BUA87_RS17900

17. NADP phosphatase, EC 3.1.3.-, 3.1.3.1, 3.1.3.2
   H2O + Nicotinamide adenine dinucleotide phosphate => Nicotinamide adenine dinucleotide + Phosphate  (cytosol)

18. Nmn hydrolysis, EC 3.1.3.-, 3.1.3.5
   H2O + NMN => Phosphate + N Ribosylnicotinamide  (extracellular space)

19. Naphthoate synthase, EC 4.1.3.36
   O-Succinylbenzoyl-CoA => Coenzyme A + 1,4-Dihydroxy-2-naphthoate  (cytosol)
   Genes: Bacillus_sp__bc15_BUA87_RS25115

20. PDBL_3
   Dihydroxyacetone phosphate + L-Glutamine + D-Ribulose 5-phosphate => L-Glutamate + 3 H2O + H+ + Phosphate + Pyridoxal 5'-phosphate  (cytosol)

21. Pyridoxine kinase, EC 2.7.1.35
   ATP + Pyridoxine => ADP + H+ + Pyridoxine 5'-phosphate  (cytosol)

22. Pyridoxine 5'-phosphate oxidase (anaerboic
   Nicotinamide adenine dinucleotide + Pyridoxine 5'-phosphate => H+ + Nicotinamide adenine dinucleotide - reduced + Pyridoxal 5'-phosphate  (cytosol)

23. Ribosylnicotinamide kinase, EC 2.7.1.22
   ATP + N Ribosylnicotinamide => ADP + H+ + NMN  (cytosol)
   Genes: Bacillus_sp__bc15_BUA87_RS07815 or Bacillus_sp__bc15_BUA87_RS15635

24. Nicotinamide-nucleotide amidase, EC 3.5.1.42
   H2O + NMN => Ammonium + Nicotinate D-ribonucleotide  (cytosol)
   Genes: Bacillus_sp__bc15_BUA87_RS19520

Subsystem: Cofactor and Prosthetic Group Biosynthesis